Fructose and mannose metabolism in Francisella tularensis subsp. tularensis SCHU S4
Subsystem of Francisella tularensis subsp. tularensis Schu 4 (ModelSEED/ProjectNotebooks), a genome-scale metabolic model of Francisella tularensis subsp. tularensis SCHU S4. It holds 3 reactions and 3 genes.
The model file names no subsystems; reactions are grouped by the subsystem or pathway that their identifiers have in BiGG, VMH, KEGG or MetaCyc, so a group may be only a fragment of its pathway.

reaction | equation | compartment | EC | gene rule | PMID
rxn01870: D-Fructose 1-phosphate D-glyceraldehyde-3-phosphate-lyase | D-fructose-1-phosphate <=> Glycerone-phosphate + D-Glyceraldehyde | cytosol | 4.1.2.13 | peg_1148 | -
rxn01329: D-Mannose 6-phosphate 1,6-phosphomutase | D-mannose-6-phosphate <=> D-Mannose1-phosphate | cytosol | 5.4.2.8 | peg_1430 | -
rxn00640: GDP:D-mannose-1-phosphate guanylyltransferase | GDP + D-Mannose1-phosphate <=> Phosphate + H+ + GDP-mannose | cytosol | 2.7.7.22 | peg_1431 | -

Genes: peg_1148, peg_1431, peg_1430